One subsystem of KBase model GCF_000143085.1, a genome-scale metabolic model of Nitrosococcus watsonii C-113: 14 reactions and 10 genes.
The model file names no subsystems; reactions are grouped by the subsystem or pathway that their identifiers have in BiGG, VMH, KEGG or MetaCyc, so a group may be only a fragment of its pathway.

reaction | equation | compartment | EC | gene rule | PMID
L-Tyrosine:2-oxoglutarate aminotransferase | 2-Oxoglutarate + L-Tyrosine ⇌ L-Glutamate + p-hydroxyphenylpyruvate | cytosol | 2.6.1.1, 2.6.1.5, 2.6.1.57 | (NWAT_RS09205 and NWAT_RS03695) or (NWAT_RS00830 and NWAT_RS01535) | -
(1R,6R)-6-hydroxy-2-succinylcyclohexa-2,4-diene-1-carboxylate hydrolyase (2-succinylbenzoate-forming) | SHCHC → H2O + Succinylbenzoate | cytosol | 4.2.1.113 | - | -
O-Succinylbenzoate:CoA ligase (AMP-forming) | ATP + CoA + Succinylbenzoate → PPi + AMP + H+ + Succinylbenzoyl-CoA | cytosol | 6.2.1.26 | - | -
O-Succinylbenzoyl-CoA 1,4-dihydroxy-2-naphthoate-lyase | Succinylbenzoyl-CoA → CoA + 1-4-Dihydroxy-2-naphthoate | cytosol | 4.1.3.36 | - | -
chorismate pyruvate-lyase (4-hydroxybenzoate-forming) | Chorismate → Pyruvate + 4-Hydroxybenzoate | cytosol | 4.1.3.40 | - | -
solanesyl-diphosphate:4-hydroxybenzoate nonaprenyltransferase | 4-Hydroxybenzoate + Solanesyl diphosphate ⇌ PPi + H+ + Nonaprenyl-4-hydroxybenzoate | cytosol | 2.5.1.39 | NWAT_RS05425 | -
all-trans-octaprenyl-diphosphate:4-hydroxybenzoate 3-octaprenyltransferase | 4-Hydroxybenzoate + Farnesylfarnesylgeraniol → PPi + H+ + 3-Octaprenyl-4-hydroxybenzoate | cytosol | 2.5.1.-, 2.5.1.39 | NWAT_RS05425 | -
3-octaprenyl-4-hydroxybenzoate carboxy-lyase | H+ + 3-Octaprenyl-4-hydroxybenzoate → CO2 + 2-Octaprenylphenol | cytosol | 4.1.1.- | NWAT_RS14120 or NWAT_RS10770 | -
rxn03394 | NADPH + O2 + H+ + 2-Octaprenylphenol → H2O + NADP + 2-Octaprenyl-6-hydroxyphenol | cytosol | 1.14.13.- | NWAT_RS10765 | -
S-adenosyl-L-methionine:3-(all-trans-octaprenyl)benzene-1,2-diol 2-O-methyltransferase | S-Adenosyl-L-methionine + 2-Octaprenyl-6-hydroxyphenol ⇌ S-Adenosyl-homocysteine + H+ + 2-Octaprenyl-6-methoxyphenol | cytosol | 2.1.1.222 | NWAT_RS10440 | -
3-demethylubiquinone-9 3-o-methyltransferase | S-Adenosyl-L-methionine + 2-Octaprenyl-3-methyl-5-hydroxy-6-methoxy-1,4-benzoquinone ⇌ S-Adenosyl-homocysteine + H+ + Ubiquinone-8 | cytosol | 2.1.1.64 | NWAT_RS10440 | -
Chorismate hydroxymutase | Chorismate → Isochorismate | cytosol | 5.4.4.2, 5.4.99.6 | - | -
rxn03397_c0 | S-Adenosyl-L-methionine + 2-Octaprenyl-6-methoxy-1,4-benzoquinone → S-Adenosyl-homocysteine + H+ + 2-Octaprenyl-3-methyl-6-methoxy-1,4-benzoquinone | cytosol | 2.1.1.201 | - | -
2-Octaprenyl-3-methyl-6-methoxy-1,4-benzoquinone ,NADPH2:oxygen oxidoreductase | NADPH + O2 + H+ + 2-Octaprenyl-3-methyl-6-methoxy-1,4-benzoquinone → H2O + NADP + 2-Octaprenyl-3-methyl-5-hydroxy-6-methoxy-1,4-benzoquinone | cytosol | 1.14.13.- | NWAT_RS02655 | -

Subsystem: Ubiquinone and other terpenoid-quinone biosynthesis